R group synthesis in an organism or community that the file does not name
Subsystem of recon2 (opencobra/cobratoolbox), a genome-scale metabolic model of an organism or community that the file does not name. It holds 8 reactions.

reaction | equation | compartment | EC | gene rule | PMID
R group artificial flux | icosanoyl-CoA + 4 H+ → fatty acyl-CoA | cytosol | - | - | -
R total flux 2 position | fatty acyl-CoA + fatty acyl-CoA → 2 fatty acyl-CoA | cytosol | - | - | -
R group coenzyme a ligase | fatty acyl-CoA + H2O → fatty acid anion + coenzyme A(4-) + 5 H+ | cytosol | - | - | -
R group to palmitate conversion | fatty acyl-CoA ⇌ 4 H+ + palmitoyl-CoA(4-) | cytosol | - | - | -
R group artificial flux | 4 H+ + stearoyl-CoA(4-) → fatty acyl-CoA | cytosol | - | - | -
R group artificial flux | 4 H+ + tetracosanoyl-CoA(4-) → fatty acyl-CoA | cytosol | - | - | -
R group to palmitate conversion | fatty acyl-CoA ⇌ 4 H+ + palmitoyl-CoA(4-) | mitochondrion | - | - | -
R group artificial flux (C16:1) | FADH2(2-) [mitochondrion] + 4 H+ [mitochondrion] + (E)-hexadec-2-enoyl-CoA(4-) [cytosol] → fatty acyl-CoA [cytosol] + FAD [mitochondrion] | several | - | - | -